Biosynthesis of unsaturated fatty acids in Chlamydia trachomatis F/SW5
Subsystem of Path2Models BMID000000142664, a genome-scale metabolic model of Chlamydia trachomatis F/SW5. It holds 7 reactions and 4 genes.
The model assigns no subsystems; reactions are grouped by the KEGG pathway of their KEGG reaction, so a group may be only a fragment of its pathway. Arrows are two-way because the pipeline did not curate directions.

reaction | equation | compartment | EC | gene rule | PMID
MNXR1839_i: R07765 | H(+) + NADH(2-) + (2E)-Octadecenoyl-[acp] ⇌ Octadecanoyl-[acyl-carrier protein] + NAD(+) | intracellular | 1.3.1.93 | FSW5_1051 | -
MNXR148_i: R07764 | H2O + (2E)-Octadecenoyl-[acp] ⇌ 3-Hydroxyoctadecanoyl-[acp] | intracellular | 4.2.1.134 | FSW5_5421 | -
MNXR192_i: R07763 | H(+) + 3-Oxostearoyl-[acp] + NADPH ⇌ 3-Hydroxyoctadecanoyl-[acp] + NADP(+) | intracellular | 1.1.1.100 | FSW5_2391 | -
MNXR60504_i: R07759 | H(+) + 3-oxooctadecanoyl-CoA(4-) + NADPH ⇌ 3-hydroxyoctadecanoyl-CoA(4-) + NADP(+) | intracellular | 1.1.1.-, 1.1.1.211, 1.1.1.330 | FSW5_2391 | -
MNXR36453_i: R07762 | CO(2) + 3-Oxostearoyl-[acp] + holo-[acyl-carrier protein] ⇌ carboxyacetyl-[acyl-carrier protein] + palmitoyl-[acyl-carrier protein] | intracellular | 2.3.1.179, 2.3.1.199, 2.3.1.41 | FSW5_7821 | -
MNXR1990_i: Stearoyl-CoA hydrolase | H2O + stearoyl-CoA(4-) ⇌ H(+) + CoA + stearate | intracellular | 3.1.2.2, 3.1.2.20 | - | -
MNXR1988_i: Palmitoyl-CoA hydrolase | H2O + palmitoyl-CoA ⇌ H(+) + palmitate + CoA | intracellular | 3.1.2.2, 3.1.2.22 | - | -